Pathway: Caprolactam degradation - Mycobacterium leprae Br4923
KEGG pathway mlb00930
Organism: Mycobacterium leprae Br4923 (Prokaryotes > Bacteria > Actinomycetota > Mycobacterium)
Projected from a reference pathway through KEGG orthologs, so not all of it need apply to this organism.
Only part of this genome's gene assignments is listed here.
Class: Metabolism > Xenobiotics biodegradation and metabolism

[Reactions]
5-Carboxy-2-pentenoyl-CoA => (3S)-3-Hydroxyadipyl-CoA. 5-Carboxy-2-pentenoyl-CoA + H2O <=> (3S)-3-Hydroxyadipyl-CoA (R06942, EC 4.2.1.17). Catalysed by enoyl-CoA hydratase: MLBr01241, MLBr01724, MLBr02402; 3-hydroxyacyl-CoA dehydrogenase / enoyl-CoA hydratase / 3-hydroxybutyryl-CoA epimerase: fadB (MLBr02161).
(3S)-3-Hydroxyadipyl-CoA => 3-Oxoadipyl-CoA. (3S)-3-Hydroxyadipyl-CoA + NAD+ <=> 3-Oxoadipyl-CoA + NADH + H+ (R06941, EC 1.1.1.35). Catalysed by 3-hydroxyacyl-CoA dehydrogenase / enoyl-CoA hydratase / 3-hydroxybutyryl-CoA epimerase: fadB.
